Pathway: Nucleotide excision repair - Klebsiella variicola At-22
KEGG pathway kva03420
Organism: Klebsiella variicola At-22 (Prokaryotes > Bacteria > Enterobacteria > Klebsiella)
Genes are placed on KEGG's reference pathway by orthology. The organism may not use every step.
Class: Genetic Information Processing > Replication and repair

[Genes]
  Kvar_3268: transcription-repair coupling factor [K03723; EC 5.6.2.4]
  Kvar_4803: excinuclease ABC, A subunit [K03701]
  Kvar_3577: excinuclease ABC, B subunit [K03702]
  Kvar_1696: excinuclease ABC, C subunit [K03703]
  Kvar_1635: UvrD/REP helicase [K03657; EC 5.6.2.4]
  Kvar_4920: DNA helicase II [K03657; EC 5.6.2.4]
  Kvar_5052: DNA polymerase I [K02335; EC 2.7.7.7]
  Kvar_0106: DNA ligase (NAD(+)) [K01972; EC 6.5.1.2]
  Kvar_1298: DNA ligase, NAD-dependent [K01972; EC 6.5.1.2]
